One subsystem of Path2Models BMID000000140703, a genome-scale metabolic model of Rhodopseudomonas palustris (strain HaA2): 3 reactions and 8 genes.
The model assigns no subsystems; reactions are grouped by the KEGG pathway of their KEGG reaction, so a group may be only a fragment of its pathway. Arrows are two-way because the pipeline did not curate directions.

1. D-alanine:D-alanine ligase (ADP-forming), EC 6.3.2.4
   H(+) + D-alanyl-D-alanine + ADP + phosphate <=> 2 D-alanine zwitterion + ATP  (intracellular)
   Genes: RPB_2001 or MetaCyc_GHF1_2023_MONOMER

2. D-Alanine:2-oxoglutarate aminotransferase, EC 2.6.1.21
   pyruvate + D-glutamate <=> D-alanine zwitterion + 2-oxoglutarate  (intracellular)
   Genes: RPB_2879 or MetaCyc_GHF1_2915_MONOMER

3. alanine racemase, EC 5.1.1.1
   D-alanine zwitterion <=> L-alanine zwitterion  (intracellular)
   Genes: RPB_1502 or RPB_2457 or MetaCyc_GHF1_1521_MONOMER or MetaCyc_GHF1_2488_MONOMER

Genes: RPB_2001, MetaCyc_GHF1_2023_MONOMER, RPB_2879, MetaCyc_GHF1_2915_MONOMER, RPB_1502, RPB_2457, MetaCyc_GHF1_1521_MONOMER, MetaCyc_GHF1_2488_MONOMER

Subsystem: D-Alanine metabolism